Lactobacillus ceti DSM 22408 (Tjmoutinho/Lactobacillus): Propanoate metabolism
Organism: Ligilactobacillus ceti DSM 22408
4 reactions and 4 genes.
The model file names no subsystems; reactions are grouped by the subsystem or pathway that their identifiers have in BiGG, VMH, KEGG or MetaCyc, so a group may be only a fragment of its pathway.

- Phosphate + Propionyl-CoA <=> CoA + Propionyl phosphate in the cytosol. propanoyl-CoA:phosphate propanoyltransferase (EC 2.3.1.-, 2.3.1.222, 2.3.1.8), encoded by 1122146_._4_._peg_._1156.
- ATP + Propionate <=> ADP + Propionyl phosphate in the cytosol. ATP:propanoate phosphotransferase (EC 2.7.2.1, 2.7.2.15), encoded by 1122146_._4_._peg_._476.
- H2O + D-methylmalonyl-CoA <=> CoA + H+ + Methylmalonate in the cytosol. (S)-Methylmalonyl-CoA hydrolase (EC 3.1.2.17), encoded by 1122146_._4_._peg_._61.
- NAD + 2-Hydroxybutyrate <=> NADH + H+ + 2-Oxobutyrate in the cytosol. 2-Hydroxybutyrate:NAD+ oxidoreductase (EC 1.1.1.27), encoded by 1122146_._4_._peg_._166.

Genes: 1122146_._4_._peg_._1156, 1122146_._4_._peg_._476, 1122146_._4_._peg_._61, 1122146_._4_._peg_._166